One subsystem of AGORA2 Bacteroides sp 2 2 4, a genome-scale metabolic model of Bacteroides sp 2 2 4, version 2.01: 6 reactions and 8 genes.

1. N-acetylglutamate synthase, EC 2.3.1.1
   Acetyl-CoA + L-glutamate => N-acetyl-L-glutamate(2-) + CoA + H+  (cytosol)
   Genes: 469590.5.3431_3.peg

2. Acetylornithine deacetylase, reversible, EC 3.5.1.14, 3.5.1.16
   N(2)-acetyl-L-ornithine + H2O <=> Acetate + Ornithine  (cytosol)
   Genes: 469590.5.3434_8.peg

3. ornithine carbamoyltransferase, EC 2.1.3.3
   Carbamoyl phosphate + Ornithine <=> L-citrulline + H+ + phosphate  (cytosol)
   Genes: 469590.5.3467_22.peg

4. N-acetyl-g-glutamyl-phosphate reductase, EC 1.2.1.38
   2-acetamido-5-oxopentanoate + NADP+ + phosphate <=> N-acetyl-L-gamma-glutamyl phosphate(3-) + H+ + NADPH  (cytosol)
   Genes: 469590.5.2755_5.peg

5. Arginase, EC 3.5.3.1
   L-arginine + H2O => Ornithine + Urea  (cytosol)
   Genes: (469590.5.peg.1443 and 469590.5.peg.1444) or 469590.5.peg.2170 or 469590.5.peg.5204

6. L-Glutamate 5-Semialdehyde Dehydratase (Spontaneous)
   L-Glutamate 5-semialdehyde => 1-Pyrroline-5-carboxylate + H2O + H+  (cytosol)

Subsystem: Urea cycle